Glycolysis / Gluconeogenesis in an organism or community that the file does not name
Subsystem of Pantoea_YR343_pacbio.gbk_genome_proteins_newids (pranjan77/syncom_tests), a genome-scale metabolic model of an organism or community that the file does not name. It holds 11 reactions and 9 genes.
The model file names no subsystems; reactions are grouped by the subsystem or pathway that their identifiers have in BiGG, VMH, KEGG or MetaCyc, so a group may be only a fragment of its pathway.

- H2O + Salicin 6-phosphate ⇌ 2-(Hydroxymethyl)phenol + D-Glucose 6-phosphate in the cytosol. 6-phospho-beta-glucosidase (EC 3.2.1.86), encoded by Pantoea_YR343_pacbio_PROKKA_04823.
- Ethanol + NADP+ ⇌ Acetaldehyde + H+ + NADPH in the cytosol. Alcohol dehydrogenase (ethanol, NADP) (EC 1.1.1.1, 1.1.1.184, 1.1.1.2, 1.1.1.21, 1.1.1.71), no gene assigned.
- D-Fructose 1,6-bisphosphate ⇌ Dihydroxyacetone phosphate + Glyceraldehyde 3-phosphate in the cytosol. Fructose-bisphosphate aldolase (EC 4.1.2.13), encoded by Pantoea_YR343_pacbio_PROKKA_01053 or Pantoea_YR343_pacbio_PROKKA_01279 or Pantoea_YR343_pacbio_PROKKA_01872 or Pantoea_YR343_pacbio_PROKKA_02037 or Pantoea_YR343_pacbio_PROKKA_02511 or Pantoea_YR343_pacbio_PROKKA_02641.
- Dihydroxyacetone phosphate ⇌ Glyceraldehyde 3-phosphate in the cytosol. Triose-phosphate isomerase (EC 5.3.1.1), encoded by Pantoea_YR343_pacbio_PROKKA_00587 or Pantoea_YR343_pacbio_PROKKA_02576.
- D-Fructose 6-phosphate ⇌ Dihydroxyacetone + Glyceraldehyde 3-phosphate in the cytosol. Fructose 6-phosphate aldolase (EC 4.1.2), no gene assigned.
- Beta D glucose 6 phosphate ⇌ D-Fructose 6-phosphate in the cytosol. Glucose 6 phosphate isomerase (EC 5.3.1.9), no gene assigned.
- Alpha-D-glucose 6 phosphate ⇌ D-Fructose 6-phosphate in the cytosol. Glucose-6-phosphateisomerase,glycosome, no gene assigned.
- Dihydrolipolprotein H2S2X + NAD+ → H+ + Lipoylprotein S2X + NADH in the cytosol. Glycine-cleavage complex (EC 1.8.1.4), no gene assigned.
- Alpha D-glucose ⇌ D-Glucose in the cytosol. GalMr_2, no gene assigned.
- D-Fructose 1,6-bisphosphate + H+ + Phosphate → D-Fructose 6-phosphate + Diphosphate in the cytosol. Phosphofructokinase (ppi-dependent (EC 2.7.1.90), no gene assigned.
- D-Glucose 1-phosphate ⇌ Alpha-D-glucose 6 phosphate in the cytosol. Phosphoglucomutase (EC 5.4.2.2, 5.4.2.5), no gene assigned.